EMBL GEMs Trueperella pyogenes TP6375: Fatty Acid Degradation
Organism: Trueperella pyogenes TP6375
3 reactions and 3 genes.
The model file names no subsystems; reactions are grouped by the subsystem or pathway that their identifiers have in BiGG, VMH, KEGG or MetaCyc, so a group may be only a fragment of its pathway.

1. Acyl-CoA dehydrogenase (butanoyl-CoA), EC 1.3.99.2
   Crotonoyl-CoA + H+ + NADH => Butanoyl-CoA + NAD+  (cytosol)
   Genes: WP_025296189.1

2. Acyl-CoA dehydrogenase (hexanoyl-CoA), EC 1.3.1.44
   H+ + Trans-Hex-2-enoyl-CoA + NADH => Hexanoyl-CoA (n-C6:0CoA) + NAD+  (cytosol)
   Genes: WP_025296189.1

3. Fatty acid  CoA ligase  tetradecanoate
   ATP + CoA + Tetradecanoate (n-C14:0) => AMP + Diphosphate + Tetradecanoyl-CoA (n-C14:0CoA)  (cytosol)
   Genes: WP_024963224.1 or WP_025296324.1